Purine metabolism in Psychrobacter sp.
Subsystem of Psychrobacter_sp__S23_bc19__testmultiplegenomes_RAST_fbamodel_SEED_model (TheMEMOLab/SalmonMicrobialGenomeAtlas_SMGA), a genome-scale metabolic model of Psychrobacter sp.. It holds 63 reactions and 54 genes.
The model file names no subsystems; reactions are grouped by the subsystem or pathway that their identifiers have in BiGG, VMH, KEGG or MetaCyc, so a group may be only a fragment of its pathway.

reaction | equation | compartment | EC | gene rule | PMID
ATP:AMP phosphotransferase | ATP + AMP + H+ ⇌ 2 ADP | cytosol_0 | 2.7.4.3 | Psychrobacter_sp._S23_bc19__testmultiplegenomes.RAST.CDS.1893 | -
ATP:sulfate adenylyltransferase | ATP + Sulfate ⇌ PPi + APS | cytosol_0 | 2.7.7.4 | Psychrobacter_sp._S23_bc19__testmultiplegenomes.RAST.CDS.1370 or Psychrobacter_sp._S23_bc19__testmultiplegenomes.RAST.CDS.2713 | -
ATP:adenylylsulfate 3'-phosphotransferase | ATP + APS → ADP + 3-phosphoadenylylsulfate + H+ | cytosol_0 | 2.7.1.25 | Psychrobacter_sp._S23_bc19__testmultiplegenomes.RAST.CDS.2702 | -
hypoxanthine NAD plus oxidoreductase | H2O + NAD + HYXN ⇌ NADH + H+ + XAN | cytosol_0 | 1.17.1.4 | Psychrobacter_sp._S23_bc19__testmultiplegenomes.RAST.CDS.1031 or Psychrobacter_sp._S23_bc19__testmultiplegenomes.RAST.CDS.420 or Psychrobacter_sp._S23_bc19__testmultiplegenomes.RAST.CDS.1030 or Psychrobacter_sp._S23_bc19__testmultiplegenomes.RAST.CDS.1030 | -
xanthine:NAD+ oxidoreductase | H2O + NAD + XAN → NADH + H+ + Urate | cytosol_0 | 1.1.1.204, 1.17.1.4 | Psychrobacter_sp._S23_bc19__testmultiplegenomes.RAST.CDS.420 or (Psychrobacter_sp._S23_bc19__testmultiplegenomes.RAST.CDS.1031 and Psychrobacter_sp._S23_bc19__testmultiplegenomes.RAST.CDS.1030 and Psychrobacter_sp._S23_bc19__testmultiplegenomes.RAST.CDS.1030) | -
XTP pyrophosphohydrolase | H2O + XTP → PPi + 2 H+ + XMP | cytosol_0 | 3.6.1.-, 3.6.1.19, 3.6.1.66 | Psychrobacter_sp._S23_bc19__testmultiplegenomes.RAST.CDS.63 | -
Xanthosine-5'-phosphate:L-glutamine amido-ligase (AMP-forming) | H2O + ATP + L-Glutamine + XMP → PPi + AMP + L-Glutamate + 3 H+ + GMP | cytosol_0 | 6.3.5.2 | Psychrobacter_sp._S23_bc19__testmultiplegenomes.RAST.CDS.2863 or Psychrobacter_sp._S23_bc19__testmultiplegenomes.RAST.CDS.2863 | -
Guanosine 5'-monophosphate phosphohydrolase | H2O + GMP → Phosphate + Guanosine | cytosol_0 | 3.1.3.5 | Psychrobacter_sp._S23_bc19__testmultiplegenomes.RAST.CDS.575 or Psychrobacter_sp._S23_bc19__testmultiplegenomes.RAST.CDS.34 or Psychrobacter_sp._S23_bc19__testmultiplegenomes.RAST.CDS.2622 | -
ATP GMP phosphotransferase | ATP + H+ + GMP ⇌ ADP + GDP | cytosol_0 | 2.7.4.8 | Psychrobacter_sp._S23_bc19__testmultiplegenomes.RAST.CDS.342 | -
Xanthosine 5'-phosphate phosphohydrolase | H2O + XMP → Phosphate + Xanthosine | cytosol_0 | 3.1.3.5 | Psychrobacter_sp._S23_bc19__testmultiplegenomes.RAST.CDS.575 or Psychrobacter_sp._S23_bc19__testmultiplegenomes.RAST.CDS.34 or Psychrobacter_sp._S23_bc19__testmultiplegenomes.RAST.CDS.2622 | -
IMP:NAD+ oxidoreductase | H2O + NAD + IMP ⇌ NADH + H+ + XMP | cytosol_0 | 1.1.1.205 | Psychrobacter_sp._S23_bc19__testmultiplegenomes.RAST.CDS.1569 | -
guanosine 3 5 bisdiphosphate 3 diphosphohydrolase | H2O + Guanosine 3',5'-bis(diphosphate) → PPi + GDP | cytosol_0 | 3.1.7.2 | Psychrobacter_sp._S23_bc19__testmultiplegenomes.RAST.CDS.340 | -
ATP GDP phosphotransferase | ATP + GDP ⇌ ADP + GTP | cytosol_0 | 2.7.4.6 | Psychrobacter_sp._S23_bc19__testmultiplegenomes.RAST.CDS.561 | -
Adenosine 5'-monophosphate phosphohydrolase | H2O + AMP → Phosphate + Adenosine | cytosol_0 | 3.1.3.5 | Psychrobacter_sp._S23_bc19__testmultiplegenomes.RAST.CDS.575 or Psychrobacter_sp._S23_bc19__testmultiplegenomes.RAST.CDS.34 | -
Adenosine aminohydrolase | H2O + H+ + Adenosine → NH3 + Inosine | cytosol_0 | 3.5.4.4 | Psychrobacter_sp._S23_bc19__testmultiplegenomes.RAST.CDS.2272 | -
ATP:adenosine 5'-phosphotransferase | Adenosine + ATP → H+ + ADP + AMP | cytosol_0 | 2.7.1.20, 2.7.1.74 | unknown gene | -
P1 P4 bis5 adenosyl tetraphosphate nucleotidebisphosphohydrolase | H2O + AppppA → 2 ADP | cytosol_0 | 3.6.1.41 | Psychrobacter_sp._S23_bc19__testmultiplegenomes.RAST.CDS.1470 | -
ATP IDP phosphotransferase | ATP + IDP ⇌ ADP + ITP | cytosol_0 | 2.7.4.6 | Psychrobacter_sp._S23_bc19__testmultiplegenomes.RAST.CDS.561 | -
Inosine 5'-triphosphate pyrophosphohydrolase | H2O + ITP → PPi + 2 H+ + IMP | cytosol_0 | 3.6.1.-, 3.6.1.19, 3.6.1.8 | Psychrobacter_sp._S23_bc19__testmultiplegenomes.RAST.CDS.63 | -
IMP:L-aspartate ligase (GDP-forming) | GTP + L-Aspartate + IMP → Phosphate + GDP + 2 H+ + Adenylosuccinate | cytosol_0 | 6.3.4.4 | Psychrobacter_sp._S23_bc19__testmultiplegenomes.RAST.CDS.559 | -
N6 1 2 dicarboxyethylAMP AMP lyase fumarate forming | Adenylosuccinate ⇌ AMP + Fumarate | cytosol_0 | 4.3.2.2 | Psychrobacter_sp._S23_bc19__testmultiplegenomes.RAST.CDS.1038 or Psychrobacter_sp._S23_bc19__testmultiplegenomes.RAST.CDS.1038 | -
1 5 Phosphoribosyl 5 amino 4 N succinocarboxamide imidazole AMP lyase | SAICAR ⇌ H+ + Fumarate + AICAR | cytosol_0 | 4.3.2.2 | Psychrobacter_sp._S23_bc19__testmultiplegenomes.RAST.CDS.1038 | -
1 5 Phosphoribosyl 5 amino 4 imidazolecarboxamide pyrophosphate phosphoribosyltransferase | PPi + H+ + AICAR ⇌ PRPP + 5-Amino-4-imidazolecarboxyamide | cytosol_0 | 2.4.2.7 | Psychrobacter_sp._S23_bc19__testmultiplegenomes.RAST.CDS.1111 or Psychrobacter_sp._S23_bc19__testmultiplegenomes.RAST.CDS.1110 | -
IMP diphosphate phospho D ribosyltransferase | PRPP + HYXN → PPi + H+ + IMP | cytosol_0 | 2.4.2.8 | Psychrobacter_sp._S23_bc19__testmultiplegenomes.RAST.CDS.1220 | -
Inosine 5'-monophosphate phosphohydrolase | H2O + IMP → Phosphate + Inosine | cytosol_0 | 3.1.3.5, 3.1.3.99 | Psychrobacter_sp._S23_bc19__testmultiplegenomes.RAST.CDS.575 or Psychrobacter_sp._S23_bc19__testmultiplegenomes.RAST.CDS.34 or Psychrobacter_sp._S23_bc19__testmultiplegenomes.RAST.CDS.2622 | -
IMP 1,2-hydrolase (decyclizing) | H2O + IMP ⇌ FAICAR | cytosol_0 | 2.1.2.3, 3.5.4.10 | Psychrobacter_sp._S23_bc19__testmultiplegenomes.RAST.CDS.694 | -
10 Formyltetrahydrofolate 5 phosphoribosyl 5 amino 4 imidazolecarboxamide formyltransferase | 10-Formyltetrahydrofolate + AICAR ⇌ Tetrahydrofolate + FAICAR | cytosol_0 | 2.1.2.3 | Psychrobacter_sp._S23_bc19__testmultiplegenomes.RAST.CDS.694 | -
10 Formyltetrahydrofolate 5 phosphoribosylglycinamide formyltransferase | 10-Formyltetrahydrofolate + GAR ⇌ H+ + Tetrahydrofolate + N-Formyl-GAR | cytosol_0 | 2.1.2.2 | Psychrobacter_sp._S23_bc19__testmultiplegenomes.RAST.CDS.518 | -
5 Phosphoribosylformylglycinamide L glutamine amido ligase ADP forming | H2O + ATP + L-Glutamine + N-Formyl-GAR → ADP + Phosphate + L-Glutamate + H+ + 5'-Phosphoribosylformylglycinamidine | cytosol_0 | 6.3.5.3 | (Psychrobacter_sp._S23_bc19__testmultiplegenomes.RAST.CDS.2580 or Psychrobacter_sp._S23_bc19__testmultiplegenomes.RAST.CDS.2577) and (Psychrobacter_sp._S23_bc19__testmultiplegenomes.RAST.CDS.2577 or Psychrobacter_sp._S23_bc19__testmultiplegenomes.RAST.CDS.2580) | -
2 Formamido N1 5 phosphoribosylacetamidine cyclo ligase ADP forming | ATP + 5'-Phosphoribosylformylglycinamidine → ADP + Phosphate + H+ + AIR | cytosol_0 | 6.3.3.1 | Psychrobacter_sp._S23_bc19__testmultiplegenomes.RAST.CDS.519 | -
5 amino 1 5 phospho D ribosylimidazole carbon dioxide ligase ADP forming | ATP + H2CO3 + AIR → ADP + Phosphate + H+ + 5-phosphoribosyl-5-carboxyaminoimidazole | cytosol_0 | 6.3.4.18 | Psychrobacter_sp._S23_bc19__testmultiplegenomes.RAST.CDS.2464 | -
5-carboxyamino-1-(5-phospho-D-ribosyl)imidazole carboxymutase | 5-phosphoribosyl-5-carboxyaminoimidazole ⇌ 5'-Phosphoribosyl-4-carboxy-5-aminoimidazole | cytosol_0 | 5.4.99.18 | Psychrobacter_sp._S23_bc19__testmultiplegenomes.RAST.CDS.2463 | -
1 5 Phosphoribosyl 5 amino 4 carboxyimidazole L aspartate ligase ADP forming | ATP + L-Aspartate + 5'-Phosphoribosyl-4-carboxy-5-aminoimidazole → ADP + Phosphate + H+ + SAICAR | cytosol_0 | 6.3.2.6 | Psychrobacter_sp._S23_bc19__testmultiplegenomes.RAST.CDS.2643 | -
AMP diphosphate phospho D ribosyltransferase | PRPP + Adenine → PPi + AMP + H+ | cytosol_0 | 2.4.2.7, 2.4.2.8 | Psychrobacter_sp._S23_bc19__testmultiplegenomes.RAST.CDS.1110 or Psychrobacter_sp._S23_bc19__testmultiplegenomes.RAST.CDS.1111 | -
5 phosphoribosylamine diphosphate phospho alpha D ribosyltransferase glutamate amidating | H2O + L-Glutamine + PRPP → PPi + L-Glutamate + H+ + 5-Phosphoribosylamine | cytosol_0 | 2.4.2.14 | Psychrobacter_sp._S23_bc19__testmultiplegenomes.RAST.CDS.986 | -
5-Phospho-D-ribosylamine:glycine ligase (ADP-forming) | ATP + Glycine + 5-Phosphoribosylamine → ADP + Phosphate + H+ + GAR | cytosol_0 | 6.3.4.13 | Psychrobacter_sp._S23_bc19__testmultiplegenomes.RAST.CDS.1381 | -
GMP diphosphate 5 phospho alpha D ribosyltransferase | PRPP + Guanine → PPi + H+ + GMP | cytosol_0 | 2.4.2.22, 2.4.2.7, 2.4.2.8 | Psychrobacter_sp._S23_bc19__testmultiplegenomes.RAST.CDS.1220 | -
ADPribose ribophosphohydrolase | H2O + ADPribose → AMP + 2 H+ + ribose-5-phosphate | cytosol_0 | 3.6.1.-, 3.6.1.13, 3.6.1.21 | Psychrobacter_sp._S23_bc19__testmultiplegenomes.RAST.CDS.97 | -
2 Deoxyadenosine 5 diphosphate oxidized thioredoxin 2 oxidoreductase | ADP + trdrd → H2O + dADP + trdox | cytosol_0 | 1.17.4.1 | Psychrobacter_sp._S23_bc19__testmultiplegenomes.RAST.CDS.1001 or Psychrobacter_sp._S23_bc19__testmultiplegenomes.RAST.CDS.1007 | -
ATP dAMP phosphotransferase | ATP + H+ + dAMP ⇌ ADP + dADP | cytosol_0 | 2.7.4.11, 2.7.4.3 | Psychrobacter_sp._S23_bc19__testmultiplegenomes.RAST.CDS.1893 | -
ATP dADP phosphotransferase | ATP + dADP ⇌ ADP + dATP | cytosol_0 | 2.7.4.6 | Psychrobacter_sp._S23_bc19__testmultiplegenomes.RAST.CDS.561 | -
ATP GTP 3 diphosphotransferase | ATP + GTP → AMP + 2 H+ + Guanosine 5'-triphosphate,3'-diphosphate | cytosol_0 | 2.7.6.5 | Psychrobacter_sp._S23_bc19__testmultiplegenomes.RAST.CDS.2373 or Psychrobacter_sp._S23_bc19__testmultiplegenomes.RAST.CDS.340 | -
ATP diphosphate lyase cyclizing 3 5 cyclic AMP forming | ATP → PPi + H+ + cAMP | cytosol_0 | 4.6.1.1 | Psychrobacter_sp._S23_bc19__testmultiplegenomes.RAST.CDS.512 | -
Adenosine 3',5'-phosphate 5'-nucleotidohydrolase | H2O + cAMP ⇌ AMP + H+ | cytosol_0 | 3.1.4.17, 3.1.4.53 | Psychrobacter_sp._S23_bc19__testmultiplegenomes.RAST.CDS.3052 | -
S ureidoglycolate urea lyase glyoxylate forming | Ureidoglycolate ⇌ Glyoxalate + Urea | cytosol_0 | 4.3.2.3 | Psychrobacter_sp._S23_bc19__testmultiplegenomes.RAST.CDS.447 | -
Urea amidohydrolase | H2O + 2 H+ + Urea → CO2 + 2 NH3 | cytosol_0 | 3.5.1.5 | (Psychrobacter_sp._S23_bc19__testmultiplegenomes.RAST.CDS.1172 and Psychrobacter_sp._S23_bc19__testmultiplegenomes.RAST.CDS.1173 and Psychrobacter_sp._S23_bc19__testmultiplegenomes.RAST.CDS.1176 and Psychrobacter_sp._S23_bc19__testmultiplegenomes.RAST.CDS.1171) or (Psychrobacter_sp._S23_bc19__testmultiplegenomes.RAST.CDS.1174 and Psychrobacter_sp._S23_bc19__testmultiplegenomes.RAST.CDS.1175) | -
GTP phosphohydrolase (vesicle-releasing) | H2O + GTP → Phosphate + GDP + H+ | cytosol_0 | 3.6.1.15, 3.6.1.5, 3.6.5.1 | Psychrobacter_sp._S23_bc19__testmultiplegenomes.RAST.CDS.1888 | -
2'-Deoxyadenosine 5'-monophosphate phosphohydrolase | H2O + dAMP → Phosphate + Deoxyadenosine | cytosol_0 | 3.1.3.5 | Psychrobacter_sp._S23_bc19__testmultiplegenomes.RAST.CDS.34 or Psychrobacter_sp._S23_bc19__testmultiplegenomes.RAST.CDS.575 or Psychrobacter_sp._S23_bc19__testmultiplegenomes.RAST.CDS.2622 | -
Deoxyadenosine aminohydrolase | H2O + H+ + Deoxyadenosine → NH3 + Deoxyinosine | cytosol_0 | 3.5.4.4 | Psychrobacter_sp._S23_bc19__testmultiplegenomes.RAST.CDS.2272 | -
GTP diphosphohydrolase diphosphate forming | H2O + GTP → PPi + 2 H+ + GMP | cytosol_0 | 3.6.1.19, 3.6.1.8 | Psychrobacter_sp._S23_bc19__testmultiplegenomes.RAST.CDS.2696 | -
2 Deoxyguanosine 5 diphosphate oxidized thioredoxin 2 oxidoreductase | GDP + trdrd → H2O + dGDP + trdox | cytosol_0 | 1.17.4.1 | Psychrobacter_sp._S23_bc19__testmultiplegenomes.RAST.CDS.3108 or Psychrobacter_sp._S23_bc19__testmultiplegenomes.RAST.CDS.1001 or Psychrobacter_sp._S23_bc19__testmultiplegenomes.RAST.CDS.1007 | -
ATP:(d)GMP phosphotransferase | ATP + H+ + dGMP ⇌ ADP + dGDP | cytosol_0 | 2.7.4.12, 2.7.4.8 | Psychrobacter_sp._S23_bc19__testmultiplegenomes.RAST.CDS.342 | -
ATP dGDP phosphotransferase | ATP + dGDP ⇌ ADP + dGTP | cytosol_0 | 2.7.4.6 | Psychrobacter_sp._S23_bc19__testmultiplegenomes.RAST.CDS.561 | -
2 Deoxyguanosine 5 triphosphate diphosphohydrolase | H2O + dGTP → PPi + 2 H+ + dGMP | cytosol_0 | 3.6.1.-, 3.6.1.19 | Psychrobacter_sp._S23_bc19__testmultiplegenomes.RAST.CDS.2696 | -
2'-Deoxyguanosine 5'-monophosphate phosphohydrolase | H2O + dGMP → Phosphate + Deoxyguanosine | cytosol_0 | 3.1.3.5 | Psychrobacter_sp._S23_bc19__testmultiplegenomes.RAST.CDS.2622 or Psychrobacter_sp._S23_bc19__testmultiplegenomes.RAST.CDS.575 or Psychrobacter_sp._S23_bc19__testmultiplegenomes.RAST.CDS.34 | -
ATP:carbamate phosphotransferase | ATP + CO2 + NH3 ⇌ ADP + 2 H+ + Carbamoylphosphate | cytosol_0 | 2.7.2.2 | Psychrobacter_sp._S23_bc19__testmultiplegenomes.RAST.CDS.1611 | -
ATP diphosphohydrolase diphosphate forming | H2O + ATP → PPi + AMP + 2 H+ | cytosol_0 | 3.6.1.8 | Psychrobacter_sp._S23_bc19__testmultiplegenomes.RAST.CDS.2696 | -
5-Hydroxyisourate amidohydrolase | H2O + 5-Hydroxyisourate → H+ + 5-Hydroxy-2-oxo-4-ureido-2,5-dihydro-1H-imidazole-5-carboxylate | cytosol_0 | 3.5.2.17 | Psychrobacter_sp._S23_bc19__testmultiplegenomes.RAST.CDS.2344 or Psychrobacter_sp._S23_bc19__testmultiplegenomes.RAST.CDS.452 | -
rxn04457 | 5-Hydroxy-2-oxo-4-ureido-2,5-dihydro-1H-imidazole-5-carboxylate → CO2 + (R)-Allantoin | cytosol_0 | - | unknown gene | -
5-hydroxy-2-oxo-4-ureido-2,5-dihydro-1H-imidazole-5-carboxylate carboxy-lyase [(S)-allantoin-forming] | H+ + 5-Hydroxy-2-oxo-4-ureido-2,5-dihydro-1H-imidazole-5-carboxylate → CO2 + (S)-(+)-allantoin | cytosol_0 | 4.1.1.97 | Psychrobacter_sp._S23_bc19__testmultiplegenomes.RAST.CDS.453 | -
Guanine aminohydrolase | H2O + H+ + Guanine → NH3 + XAN | cytosol_0 | 3.5.4.3 | Psychrobacter_sp._S23_bc19__testmultiplegenomes.RAST.CDS.1033 | -
ATP dIDP phosphotransferase | ATP + dIDP ⇌ ADP + dITP | cytosol_0 | 2.7.4.6 | Psychrobacter_sp._S23_bc19__testmultiplegenomes.RAST.CDS.561 | -
2'-Deoxyinosine-5'-triphosphate pyrophosphohydrolase | H2O + dITP → PPi + 2 H+ + dIMP | cytosol_0 | 3.6.1.-, 3.6.1.19 | Psychrobacter_sp._S23_bc19__testmultiplegenomes.RAST.CDS.63 | -

Genes: Psychrobacter_sp._S23_bc19__testmultiplegenomes.RAST.CDS.1893, Psychrobacter_sp._S23_bc19__testmultiplegenomes.RAST.CDS.1370, Psychrobacter_sp._S23_bc19__testmultiplegenomes.RAST.CDS.2713, Psychrobacter_sp._S23_bc19__testmultiplegenomes.RAST.CDS.1220, Psychrobacter_sp._S23_bc19__testmultiplegenomes.RAST.CDS.1038, Psychrobacter_sp._S23_bc19__testmultiplegenomes.RAST.CDS.1111, Psychrobacter_sp._S23_bc19__testmultiplegenomes.RAST.CDS.1110, Psychrobacter_sp._S23_bc19__testmultiplegenomes.RAST.CDS.1031, Psychrobacter_sp._S23_bc19__testmultiplegenomes.RAST.CDS.420, Psychrobacter_sp._S23_bc19__testmultiplegenomes.RAST.CDS.1030, Psychrobacter_sp._S23_bc19__testmultiplegenomes.RAST.CDS.63, Psychrobacter_sp._S23_bc19__testmultiplegenomes.RAST.CDS.3052, Psychrobacter_sp._S23_bc19__testmultiplegenomes.RAST.CDS.2702, Psychrobacter_sp._S23_bc19__testmultiplegenomes.RAST.CDS.340, Psychrobacter_sp._S23_bc19__testmultiplegenomes.RAST.CDS.575, Psychrobacter_sp._S23_bc19__testmultiplegenomes.RAST.CDS.34, Psychrobacter_sp._S23_bc19__testmultiplegenomes.RAST.CDS.2622, Psychrobacter_sp._S23_bc19__testmultiplegenomes.RAST.CDS.2863, Psychrobacter_sp._S23_bc19__testmultiplegenomes.RAST.CDS.986, Psychrobacter_sp._S23_bc19__testmultiplegenomes.RAST.CDS.561, Psychrobacter_sp._S23_bc19__testmultiplegenomes.RAST.CDS.559, Psychrobacter_sp._S23_bc19__testmultiplegenomes.RAST.CDS.1470, Psychrobacter_sp._S23_bc19__testmultiplegenomes.RAST.CDS.342, Psychrobacter_sp._S23_bc19__testmultiplegenomes.RAST.CDS.2643, Psychrobacter_sp._S23_bc19__testmultiplegenomes.RAST.CDS.694, Psychrobacter_sp._S23_bc19__testmultiplegenomes.RAST.CDS.2463, Psychrobacter_sp._S23_bc19__testmultiplegenomes.RAST.CDS.97, Psychrobacter_sp._S23_bc19__testmultiplegenomes.RAST.CDS.1381, Psychrobacter_sp._S23_bc19__testmultiplegenomes.RAST.CDS.1001, Psychrobacter_sp._S23_bc19__testmultiplegenomes.RAST.CDS.1007, Psychrobacter_sp._S23_bc19__testmultiplegenomes.RAST.CDS.2373, Psychrobacter_sp._S23_bc19__testmultiplegenomes.RAST.CDS.512, Psychrobacter_sp._S23_bc19__testmultiplegenomes.RAST.CDS.1172, Psychrobacter_sp._S23_bc19__testmultiplegenomes.RAST.CDS.1173, Psychrobacter_sp._S23_bc19__testmultiplegenomes.RAST.CDS.1176, Psychrobacter_sp._S23_bc19__testmultiplegenomes.RAST.CDS.1171, Psychrobacter_sp._S23_bc19__testmultiplegenomes.RAST.CDS.1174, Psychrobacter_sp._S23_bc19__testmultiplegenomes.RAST.CDS.1175, Psychrobacter_sp._S23_bc19__testmultiplegenomes.RAST.CDS.519, Psychrobacter_sp._S23_bc19__testmultiplegenomes.RAST.CDS.447, Psychrobacter_sp._S23_bc19__testmultiplegenomes.RAST.CDS.1569, Psychrobacter_sp._S23_bc19__testmultiplegenomes.RAST.CDS.1888, Psychrobacter_sp._S23_bc19__testmultiplegenomes.RAST.CDS.2696, Psychrobacter_sp._S23_bc19__testmultiplegenomes.RAST.CDS.2580, Psychrobacter_sp._S23_bc19__testmultiplegenomes.RAST.CDS.2577, Psychrobacter_sp._S23_bc19__testmultiplegenomes.RAST.CDS.3108, Psychrobacter_sp._S23_bc19__testmultiplegenomes.RAST.CDS.1611, Psychrobacter_sp._S23_bc19__testmultiplegenomes.RAST.CDS.2344, Psychrobacter_sp._S23_bc19__testmultiplegenomes.RAST.CDS.452, Psychrobacter_sp._S23_bc19__testmultiplegenomes.RAST.CDS.1033, Psychrobacter_sp._S23_bc19__testmultiplegenomes.RAST.CDS.2464, Psychrobacter_sp._S23_bc19__testmultiplegenomes.RAST.CDS.518, Psychrobacter_sp._S23_bc19__testmultiplegenomes.RAST.CDS.2272, Psychrobacter_sp._S23_bc19__testmultiplegenomes.RAST.CDS.453